eciCG875 (xueliang20/MPECMM): Transport (part 2 of 4)
Organism: Corynebacterium glutamicum ATCC 13032
783 reactions and 97 genes.
The model file names no subsystems; reactions are grouped by the subsystem or pathway that their identifiers have in BiGG, VMH, KEGG or MetaCyc, so a group may be only a fragment of its pathway.

- ATP [cytosol] + H2O [cytosol] + Phosphatidylglycerophosphate (ditetradecanoyl, n-C14:0) [cytosol] => H+ [cytosol] + ADP [cytosol] + Phosphate [cytosol] + Phosphatidylglycerophosphate (ditetradecanoyl, n-C14:0) [extracellular space]. phosphatidylglycerophosphate transport via ABC system (n-C14:0), encoded by cg1377 or cg1379 or cg1380 or cg1649 or cg1650 or cg1651.
- ATP [cytosol] + H2O [cytosol] + Phosphatidylglycerophosphate (ditetradec-7-enoyl, n-C14:1) [cytosol] => H+ [cytosol] + ADP [cytosol] + Phosphate [cytosol] + Phosphatidylglycerophosphate (ditetradec-7-enoyl, n-C14:1) [extracellular space]. phosphatidylglycerophosphate transport via ABC system (n-C14:1), encoded by cg1377 or cg1379 or cg1380 or cg1649 or cg1650 or cg1651.
- ATP [cytosol] + H2O [cytosol] + Phosphatidylglycerophosphate (dihexadecanoyl, n-C16:0) [cytosol] => H+ [cytosol] + ADP [cytosol] + Phosphate [cytosol] + Phosphatidylglycerophosphate (dihexadecanoyl, n-C16:0) [extracellular space]. phosphatidylglycerophosphate transport via ABC system (n-C16:0), encoded by cg1377 or cg1379 or cg1380 or cg1649 or cg1650 or cg1651.
- ATP [cytosol] + H2O [cytosol] + Phosphatidylglycerophosphate (dihexadec-9-enoyl, n-C16:1) [cytosol] => H+ [cytosol] + ADP [cytosol] + Phosphate [cytosol] + Phosphatidylglycerophosphate (dihexadec-9-enoyl, n-C16:1) [extracellular space]. phosphatidylglycerophosphate transport via ABC system (n-C16:1), encoded by cg1377 or cg1379 or cg1380 or cg1649 or cg1650 or cg1651.
- ATP [cytosol] + H2O [cytosol] + Phosphatidylglycerophosphate (dioctadecanoyl, n-C18:0) [cytosol] => H+ [cytosol] + ADP [cytosol] + Phosphate [cytosol] + Phosphatidylglycerophosphate (dioctadecanoyl, n-C18:0) [extracellular space]. phosphatidylglycerophosphate transport via ABC system (n-C18:0), encoded by cg1377 or cg1379 or cg1380 or cg1649 or cg1650 or cg1651.
- ATP [cytosol] + H2O [cytosol] + Phosphatidylglycerophosphate (dioctadec-11-enoyl, n-C18:1) [cytosol] => H+ [cytosol] + ADP [cytosol] + Phosphate [cytosol] + Phosphatidylglycerophosphate (dioctadec-11-enoyl, n-C18:1) [extracellular space]. phosphatidylglycerophosphate transport via ABC system (n-C18:1), encoded by cg1377 or cg1379 or cg1380 or cg1649 or cg1650 or cg1651.
- Sodium [extracellular space] + (R)-Pantothenate [extracellular space] => (R)-Pantothenate [cytosol] + Sodium [cytosol]. Pantothenate sodium symporter, no gene assigned.
- ATP [cytosol] + H2O [cytosol] + L-Prolinylglycine [extracellular space] => H+ [cytosol] + ADP [cytosol] + Phosphate [cytosol] + L-Prolinylglycine [cytosol]. L-Prolinylglycine (Pro-Gly) transport via ABC system, no gene assigned.
- Pyridoxal [extracellular space] => Pyridoxal [cytosol]. pyridoxal import, no gene assigned.
- H+ [extracellular space] + Shikimate [extracellular space] => H+ [cytosol] + Shikimate [cytosol]. shikimate transport in via proton symport, no gene assigned.
- NADP+ [cytosol] + Shikimate [cytosol] + 1.24508e-06 prot_Q9X5C9 => H+ [cytosol] + NADPH [cytosol] + 3-Dehydroshikimate [cytosol]. SHK3Dr_Rev_No1, no gene assigned.
- NADP+ [cytosol] + Shikimate [cytosol] + 8.44309e-07 prot_Q8NRC0 => H+ [cytosol] + NADPH [cytosol] + 3-Dehydroshikimate [cytosol]. SHK3Dr_Rev_No2, no gene assigned.
- NADP+ [cytosol] + Shikimate [cytosol] + 8.44309e-07 prot_Q8NQ25 => H+ [cytosol] + NADPH [cytosol] + 3-Dehydroshikimate [cytosol]. SHK3Dr_Rev_No3, no gene assigned.
- ATP [cytosol] + H2O [cytosol] + Thiamin [extracellular space] => H+ [cytosol] + ADP [cytosol] + Phosphate [cytosol] + Thiamin [cytosol]. thiamine transport via ABC system, encoded by cg0508.
- ATP [cytosol] + H2O [cytosol] + Trehalose [extracellular space] => H+ [cytosol] + ADP [cytosol] + Phosphate [cytosol] + Trehalose [cytosol]. trehalose transport via ABC system, no gene assigned.
- ATP [cytosol] + H2O [cytosol] + D-Xylose [extracellular space] => H+ [cytosol] + ADP [cytosol] + Phosphate [cytosol] + D-Xylose [cytosol]. D-xylose transport via ABC system, encoded by cg1412.
- CO2 [cytosol] => CO2 [extracellular space]. CO2 transporter via diffusion, no gene assigned.
- H+ [extracellular space] + Formate [extracellular space] => H+ [cytosol] + Formate [cytosol]. formate transport via proton symport (uptake only), no gene assigned.
- H+ [cytosol] + Formate [cytosol] + Triaminopyrimidine triphosphate [cytosol] + 5.73506e-05 prot_Q8NM84 => H2O [cytosol] + Formamidopyrimidine nucleoside triphosphate [cytosol]. FORMANT_Rev_No1, no gene assigned.
- Formamidopyrimidine nucleoside triphosphate [cytosol] + 5.73506e-05 prot_Q8NM84 => H2O [cytosol] + GTP [cytosol]. GTPHL_Rev_No1, no gene assigned.
- ATP [cytosol] + H2O [cytosol] + Cu2+ [extracellular space] => H+ [cytosol] + ADP [cytosol] + Phosphate [cytosol] + Cu2+ [cytosol]. Copper transport via ABC system (EC 3.6.3.4), no gene assigned.
- H+ [extracellular space] + Diacetyl C4H6O2 [cytosol] => H+ [cytosol] + Diacetyl C4H6O2 [extracellular space]. Diacetyl transport out via proton antiport, no gene assigned.
- H+ [extracellular space] + Dodecanoate (n-C12:0) [extracellular space] => H+ [cytosol] + Dodecanoate (n-C12:0) [cytosol]. Dodecanoate transport via proton symport, no gene assigned.
- H+ [extracellular space] + Hexadecanoate (n-C16:0) [extracellular space] => H+ [cytosol] + Hexadecanoate (n-C16:0) [cytosol]. Hexadecanoate transport via proton symport, no gene assigned.
- ATP [cytosol] + H2O [cytosol] + Lactose C12H22O11 [extracellular space] => H+ [cytosol] + ADP [cytosol] + Phosphate [cytosol] + Lactose C12H22O11 [cytosol]. Lactose transport via ABC system (import), no gene assigned.
- ATP [cytosol] + H2O [cytosol] + Maltoheptaose [extracellular space] => H+ [cytosol] + ADP [cytosol] + Phosphate [cytosol] + Maltoheptaose [cytosol]. MALTHPabc, no gene assigned.
- ATP [cytosol] + H2O [cytosol] + Maltotriose C18H32O16 [extracellular space] => H+ [cytosol] + ADP [cytosol] + Phosphate [cytosol] + Maltotriose [cytosol]. Maltotriose transport via ABC system (EC 3.6.3), no gene assigned.
- ATP [cytosol] + H2O [cytosol] + Mn2+ [extracellular space] => H+ [cytosol] + ADP [cytosol] + Phosphate [cytosol] + Mn2+ [cytosol]. Manganese transport via ABC system (EC 3.6.3.35), no gene assigned.
- ATP [cytosol] + H2O [cytosol] + Methanesulfonate [extracellular space] => H+ [cytosol] + ADP [cytosol] + Phosphate [cytosol] + Methanesulfonate [cytosol]. Methanesulfonate transport via ABC system, no gene assigned.
- H+ [extracellular space] + Undecaprenyl diphosphate galactose-rhamnose-mannose-abequose-acetyl [cytosol] => H+ [cytosol] + Undecaprenyl diphosphate galactose-rhamnose-mannose-abequose-acetyl [extracellular space]. O-antigen unit (O5) translocase, no gene assigned.
- H+ [extracellular space] + octadecanoate (n-C18:0) [extracellular space] => H+ [cytosol] + octadecanoate (n-C18:0) [cytosol]. Octadecanoate transport via proton symport, no gene assigned.
- H+ [extracellular space] + Raffinose C18H32O16 [extracellular space] => H+ [cytosol] + Raffinose C18H32O16 [cytosol]. Raffinose transport in via proton symport, no gene assigned.
- ATP [cytosol] + H2O [cytosol] + Taurine C2H7NO3S [extracellular space] => H+ [cytosol] + ADP [cytosol] + Phosphate [cytosol] + Taurine C2H7NO3S [cytosol]. Taurine transport via ABC system (EC 3.6.3.36), no gene assigned.
- H+ [extracellular space] + potassium [extracellular space] + Zinc [cytosol] => H+ [cytosol] + potassium [cytosol] + Zinc [extracellular space]. Zinc transport out via antiport, no gene assigned.
- CoA [cytosol] + Acetoacetyl-CoA [cytosol] + 8.6114e-06 prot_Q8NN21 => 2 Acetyl-CoA [cytosol]. ACACT1r_Rev_No1, no gene assigned.
- Acetyl-CoA [cytosol] + H+ [cytosol] + NADH [cytosol] + 2.21867e-05 prot_Q8NTI8 => CoA [cytosol] + NAD+ [cytosol] + Acetaldehyde [cytosol]. ACALD_Rev_No1, no gene assigned.
- Acetaldehyde [cytosol] + Glyceraldehyde 3-phosphate [cytosol] + 8.97824e-05 prot_Q8NTC4 => 2-Deoxy-D-ribose 5-phosphate [cytosol]. DRPA_Rev_No1, no gene assigned.
- H+ [cytosol] + ADP [cytosol] + 2-Deoxy-D-ribose 5-phosphate [cytosol] + 7.48294e-06 prot_Q8NQR0 => ATP [cytosol] + Deoxyribose C5H10O4 [cytosol]. DRBK_Rev_No1, no gene assigned.
- H+ [cytosol] + ADP [cytosol] + 2-Deoxy-D-ribose 5-phosphate [cytosol] + 0.000190664 prot_Q8NN81 => ATP [cytosol] + Deoxyribose C5H10O4 [cytosol]. DRBK_Rev_No2, no gene assigned.
- H+ [cytosol] + Acetaldehyde [cytosol] + NADPH [cytosol] + 5.64344e-06 prot_Q8NTH6 => Ethanol [cytosol] + NADP+ [cytosol]. ALCD2y_Rev_No1, no gene assigned.
- Ethanol [cytosol] => Ethanol [extracellular space]. ETOHtrpp_Rev, no gene assigned.
- Ethanol [extracellular space] => Ethanol [cytosol]. ethanol reversible transport via diffusion, no gene assigned.
- H+ [cytosol] + NADH [cytosol] + Acetaldehyde [cytosol] + 1.76845e-05 prot_Q8NTT0 => NAD+ [cytosol] + Ethanol [cytosol]. ALCD2x_Rev_No1, no gene assigned.
- Acetaldehyde [cytosol] => Acetaldehyde [extracellular space]. ACALDtpp_Rev, no gene assigned.
- Acetaldehyde [extracellular space] => Acetaldehyde [cytosol]. acetaldehyde reversible transport, no gene assigned.
- H+ [cytosol] + NADH [cytosol] + Acetaldehyde [cytosol] + 1.67275e-05 prot_Q8NLX9 => NAD+ [cytosol] + Ethanol [cytosol]. ALCD2x_Rev_No2, no gene assigned.
- Acetyl-CoA [cytosol] + Dihydrolipoamide C8H17NOS2 [cytosol] + 3.99163e-05 prot_Q8NNJ2 => CoA [cytosol] + S-Acetyldihydrolipoamide [cytosol]. PDHbr_Rev_No1, no gene assigned.
- Acetyl-CoA [cytosol] + carboxybiotin-carboxyl-carrier protein [cytosol] + 5.80094e-05 prot_Q8NS46 => Malonyl-CoA [cytosol] + Holo-[carboxylase] [cytosol]. ACBCP_No1, no gene assigned.
- H+ [cytosol] + AMP [cytosol] + Holo-[carboxylase] [cytosol] + 5.89639e-06 prot_Q8NSG6 => Biotinyl-5-AMP [cytosol] + Apo-[carboxylase] [cytosol]. BAMPN_Rev_No1, no gene assigned.
- Biotinyl-5-AMP [cytosol] + Apo-[carboxylase] [cytosol] + 5.89639e-06 prot_Q8NSG6 => H+ [cytosol] + AMP [cytosol] + Holo-[carboxylase] [cytosol]. BAMPN_No1, no gene assigned.
- Malonyl-CoA [cytosol] + Holo-[carboxylase] [cytosol] + 5.80094e-05 prot_Q8NS46 => Acetyl-CoA [cytosol] + carboxybiotin-carboxyl-carrier protein [cytosol]. ACBCP_Rev_No1, no gene assigned.
- Acetyl-CoA [cytosol] + carboxybiotin-carboxyl-carrier protein [cytosol] + 3.09964e-05 prot_Q8NMS0 => Malonyl-CoA [cytosol] + Holo-[carboxylase] [cytosol]. ACBCP_No2, no gene assigned.
- Malonyl-CoA [cytosol] + Holo-[carboxylase] [cytosol] + 3.09964e-05 prot_Q8NMS0 => Acetyl-CoA [cytosol] + carboxybiotin-carboxyl-carrier protein [cytosol]. ACBCP_Rev_No2, no gene assigned.
- ADP [cytosol] + Acetyl phosphate [cytosol] + 2.71379e-05 prot_P77845 => ATP [cytosol] + Acetate [cytosol]. ACKr_Rev_No1, no gene assigned.
- FADH2 [cytosol] + Crotonoyl-CoA [cytosol] + 0.000141276 prot_Q8NTL8 => FAD [cytosol] + Butanoyl-CoA [cytosol]. ACOAD1f_Rev_No1, no gene assigned.
- FADH2 [cytosol] + Trans-Hex-2-enoyl-CoA [cytosol] + 0.000141276 prot_Q8NTL8 => FAD [cytosol] + Hexanoyl-CoA (n-C6:0CoA) [cytosol]. ACOAD2f_Rev_No1, no gene assigned.
- FADH2 [cytosol] + Trans-Oct-2-enoyl-CoA [cytosol] + 0.000141276 prot_Q8NTL8 => FAD [cytosol] + Octanoyl-CoA (n-C8:0CoA) [cytosol]. ACOAD3f_Rev_No1, no gene assigned.
- FADH2 [cytosol] + Trans-Dec-2-enoyl-CoA [cytosol] + 0.000141276 prot_Q8NTL8 => FAD [cytosol] + Decanoyl-CoA (n-C10:0CoA) [cytosol]. ACOAD4f_Rev_No1, no gene assigned.
- FADH2 [cytosol] + Trans-Dodec-2-enoyl-CoA [cytosol] + 0.000141276 prot_Q8NTL8 => FAD [cytosol] + Dodecanoyl-CoA (n-C12:0CoA) [cytosol]. ACOAD5f_Rev_No1, no gene assigned.
- FADH2 [cytosol] + Trans-Tetradec-2-enoyl-CoA [cytosol] + 0.000141276 prot_Q8NTL8 => FAD [cytosol] + Tetradecanoyl-CoA (n-C14:0CoA) [cytosol]. ACOAD6f_Rev_No1, no gene assigned.
- FADH2 [cytosol] + Trans-Hexadec-2-enoyl-CoA [cytosol] + 0.000141276 prot_Q8NTL8 => FAD [cytosol] + Palmitoyl-CoA (n-C16:0CoA) [cytosol]. ACOAD7f_Rev_No1, no gene assigned.
- FADH2 [cytosol] + Trans-Octadec-2-enoyl-CoA [cytosol] + 0.000141276 prot_Q8NTL8 => FAD [cytosol] + Stearoyl-CoA (n-C18:0CoA) [cytosol]. ACOAD8f_Rev_No1, no gene assigned.
- 2 ADP [cytosol] + 0.00116566 prot_P49973 => ATP [cytosol] + AMP [cytosol]. ADK1_Rev_No1, no gene assigned.
- H+ [cytosol] + N-Acetyl-L-glutamyl 5-phosphate [cytosol] + NADPH [cytosol] + 1.51921e-05 prot_Q59279 => Phosphate [cytosol] + NADP+ [cytosol] + N-Acetyl-L-glutamate 5-semialdehyde [cytosol]. AGPR_Rev_No1, no gene assigned.
- 5-phosphoribosyl-5-carboxyaminoimidazole [cytosol] + 0.000186654 prot_Q8NSG1 => 5-amino-1-(5-phospho-D-ribosyl)imidazole-4-carboxylate [cytosol]. AIRC3_Rev_No1, no gene assigned.
- S-Adenosyl-4-methylthio-2-oxobutanoate [cytosol] + 7,8-Diaminononanoate [cytosol] + 7.36811e-05 prot_P46395 => 8-Amino-7-oxononanoate [cytosol] + S-Adenosyl-L-methionine [cytosol]. AMAOTr_Rev_No1, no gene assigned.
- Diphosphate [cytosol] + N-(5-Phospho-D-ribosyl)anthranilate [cytosol] + 1.87542e-05 prot_P06559 => 5-Phospho-alpha-D-ribose 1-diphosphate [cytosol] + Anthranilate [cytosol]. ANPRT_Rev_No1, no gene assigned.
- H+ [cytosol] + AMP [cytosol] + 5-Phospho-alpha-D-ribose 1-diphosphate [cytosol] + 3.93793e-05 prot_Q8NRU9 => ATP [cytosol] + alpha-D-Ribose 5-phosphate [cytosol]. PRPPS_Rev_No1, no gene assigned.
- 5-Phospho-alpha-D-ribose 1-diphosphate [cytosol] + 5 Amino 4 imidazolecarboxyamide C4H6N4O [cytosol] + 0.0004154 prot_O87330 => Diphosphate [cytosol] + 5-Amino-1-(5-Phospho-D-ribosyl)imidazole-4-carboxamide [cytosol]. ADPT2_Rev_No1, no gene assigned.
- Phosphate [cytosol] + NADP+ [cytosol] + L-Aspartate 4-semialdehyde [cytosol] + 0.00120931 prot_P0C1D8 => H+ [cytosol] + NADPH [cytosol] + 4-Phospho-L-aspartate [cytosol]. ASAD_Rev_No1, no gene assigned.
- ADP [cytosol] + 4-Phospho-L-aspartate [cytosol] + 5.21648e-05 prot_P26512 => ATP [cytosol] + L-Aspartate [cytosol]. ASPK_Rev_No1, no gene assigned.
- H+ [cytosol] + L-Aspartate [cytosol] => H+ [extracellular space] + L-Aspartate [extracellular space]. ASPt2rpp_Rev, no gene assigned.
- ATP [cytosol] + H2O [cytosol] + L-Aspartate [extracellular space] => H+ [cytosol] + ADP [cytosol] + Phosphate [cytosol] + L-Aspartate [cytosol]. L-aspartate transport via ABC system (EC 3.6.3.21), no gene assigned.
- H+ [extracellular space] + L-Aspartate [extracellular space] => H+ [cytosol] + L-Aspartate [cytosol]. L-aspartate transport in via proton symport  reversible, no gene assigned.
- H+ [cytosol] + N-Carbamoyl-L-aspartate [cytosol] + 1.7194e-06 prot_Q8NQC0 => H2O [cytosol] + (S)-Dihydroorotate [cytosol]. DHORTS_Rev_No1, no gene assigned.
- Dihydromonapterin-triphosphate [cytosol] + 0.000112634 prot_Q8NM86 => 2-Amino-4-hydroxy-6-(erythro-1,2,3-trihydroxypropyl)dihydropteridine triphosphate [cytosol]. DHPTPE_Rev_No1, no gene assigned.
- H2O [cytosol] + 2-Amino-4-hydroxy-6-(erythro-1,2,3-trihydroxypropyl)dihydropteridine triphosphate [cytosol] + 5.73506e-05 prot_Q8NM84 => 2 5-Diamino-6-5'-triphosphoryl-3' 4'-trihydroxy-2'-oxopentyl- amino-4-oxopyrimidine [cytosol]. 2A4H6ET_Rev_No1, no gene assigned.
- 2 5-Diamino-6-5'-triphosphoryl-3' 4'-trihydroxy-2'-oxopentyl- amino-4-oxopyrimidine [cytosol] + 5.73506e-05 prot_Q8NM84 => Triaminopyrimidine triphosphate [cytosol]. GTPHDR_Rev_No1, no gene assigned.
- Diphosphate [cytosol] + dTDPglucose [cytosol] + 0.000353677 prot_Q8NTH5 => H+ [cytosol] + D-Glucose 1-phosphate [cytosol] + dTTP [cytosol]. G1PTT_Rev_No1, no gene assigned.
- ADP [cytosol] + dTTP [cytosol] + 2.86201e-05 prot_Q8NN43 => ATP [cytosol] + dTDP [cytosol]. NDPK4_Rev_No1, no gene assigned.
- ADP [cytosol] + dTDP [cytosol] + 1.31223e-05 prot_Q8NSC3 => ATP [cytosol] + dTMP [cytosol]. DTMPK_Rev_No1, no gene assigned.
- dTMP [cytosol] => dTMP [extracellular space]. DTMPtex_Rev, no gene assigned.
- dTMP [extracellular space] => dTMP [cytosol]. dTMP transport via diffusion, no gene assigned.
- D-Glucose 1-phosphate [cytosol] => D-Glucose 1-phosphate [extracellular space]. G1Ptex_Rev, no gene assigned.
- D-Glucose 1-phosphate [extracellular space] => D-Glucose 1-phosphate [cytosol]. D-glucose 1-phosphate transport via diffusion, no gene assigned.
- 5-Amino-4-oxopentanoate [cytosol] + 2.39292e-05 prot_Q8NT73 => L-Glutamate 1-semialdehyde [cytosol]. G1SAT_Rev_No1, no gene assigned.
- H+ [cytosol] + NADPH [cytosol] + 6-phospho-D-glucono-1,5-lactone [cytosol] + 3.40811e-05 prot_Q8NQ63 => NADP+ [cytosol] + D-Glucose 6-phosphate [cytosol]. G6PDH2r_Rev_No1, no gene assigned.
- D-Glucose 6-phosphate [cytosol] + 8.06181e-05 prot_Q8NMN0 => D-Glucose 1-phosphate [cytosol]. PGMT_Rev_No1, no gene assigned.
- D-Glucose 6-phosphate [cytosol] => D-Glucose 6-phosphate [extracellular space]. G6Ptex_Rev, no gene assigned.
- 2 Phosphate [cytosol] + D-Glucose 6-phosphate [extracellular space] => D-Glucose 6-phosphate [cytosol] + 2 Phosphate [extracellular space]. Glucose-6-phosphate transport via phosphate antiport, no gene assigned.
- D-Glucose 6-phosphate [cytosol] + 6.25341e-06 prot_Q8NLE6 => 1D-myo-Inositol 1-phosphate [cytosol]. INPTH_No1, no gene assigned.
- D-Glucose 6-phosphate [extracellular space] => D-Glucose 6-phosphate [cytosol]. glucose 6-phosphate transport via diffusion, no gene assigned.
- ADP [cytosol] + GDP [cytosol] + 0.000639599 prot_Q8NQ42 => ATP [cytosol] + GMP [cytosol]. GK1_Rev_No1, no gene assigned.
- GMP [cytosol] => GMP [extracellular space]. GMPtex_Rev, no gene assigned.
- GMP [extracellular space] => GMP [cytosol]. GMP transport via diffusion, no gene assigned.
- H+ [cytosol] + NADPH [cytosol] + L-Aspartate 4-semialdehyde [cytosol] + 3.523e-05 prot_P08499 => NADP+ [cytosol] + L-Homoserine [cytosol]. HSDy_Rev_No1, no gene assigned.
- H+ [extracellular space] + L-Homoserine [cytosol] => H+ [cytosol] + L-Homoserine [extracellular space]. L-homoserineserine efflux via proton symport, no gene assigned.
- L-Homoserine [extracellular space] => L-Homoserine [cytosol]. L-homoserine transport via diffusion, no gene assigned.
- L-Homoserine [cytosol] => L-Homoserine [extracellular space]. HOMtex_Rev, no gene assigned.
- Isochorismate [cytosol] + 0.000363108 prot_Q8NQY0 => chorismate [cytosol]. ICHORS_Rev_No1, no gene assigned.
- 5-Formamido-1-(5-phospho-D-ribosyl)imidazole-4-carboxamide [cytosol] + 0.000106534 prot_Q8NS21 => H2O [cytosol] + IMP [cytosol]. IMPC_Rev_No1, no gene assigned.
- Dimethylallyl diphosphate [cytosol] + 9.05208e-07 prot_Q8NN99 => Isopentenyl diphosphate [cytosol]. IPDDI_Rev_No1, no gene assigned.
- H+ [cytosol] + NADH [cytosol] + 3-Carboxy-4-methyl-2-oxopentanoate [cytosol] + 8.12991e-06 prot_P94631 => NAD+ [cytosol] + 3-Carboxy-2-hydroxy-4-methylpentanoate [cytosol]. IPMD_Rev_No1, no gene assigned.
- H+ [cytosol] + NADPH [cytosol] + (S)-2-Acetolactate [cytosol] + 3.22997e-05 prot_Q57179 => NADP+ [cytosol] + (R)-2,3-Dihydroxy-3-methylbutanoate [cytosol]. KARA1_Rev_No1, no gene assigned.
- NADP+ [cytosol] + (R)-2,3-Dihydroxy-3-methylpentanoate [cytosol] + 3.22997e-05 prot_Q57179 => H+ [cytosol] + NADPH [cytosol] + (S)-2-Aceto-2-hydroxybutanoate [cytosol]. KARA2_Rev_No1, no gene assigned.
- ADP [cytosol] + GTP [cytosol] + 2.86201e-05 prot_Q8NN43 => ATP [cytosol] + GDP [cytosol]. NDPK1_Rev_No1, no gene assigned.
- ADP [cytosol] + dGTP [cytosol] + 2.86201e-05 prot_Q8NN43 => ATP [cytosol] + dGDP [cytosol]. NDPK5_Rev_No1, no gene assigned.
- ADP [cytosol] + dGDP [cytosol] + 0.000639599 prot_Q8NQ42 => ATP [cytosol] + dGMP [cytosol]. DGK1_Rev_No1, no gene assigned.
- dGMP [cytosol] => dGMP [extracellular space]. DGMPtex_Rev, no gene assigned.
- dGMP [extracellular space] => dGMP [cytosol]. dGMP transport via diffusion, no gene assigned.
- ADP [cytosol] + dUTP [cytosol] + 2.86201e-05 prot_Q8NN43 => ATP [cytosol] + dUDP [cytosol]. NDPK6_Rev_No1, no gene assigned.
- ADP [cytosol] + dUDP [cytosol] + 1.31223e-05 prot_Q8NSC3 => ATP [cytosol] + dUMP [cytosol]. URIDK2r_Rev_No1, no gene assigned.
- dUMP [cytosol] => dUMP [extracellular space]. DUMPtex_Rev, no gene assigned.
- dUMP [extracellular space] => dUMP [cytosol]. dUMP transport via diffusion, no gene assigned.
- H+ [cytosol] + NADPH [cytosol] + dUMP [cytosol] + 5,10-Methylenetetrahydrofolate [cytosol] + 0.000151312 prot_P40111 => NADP+ [cytosol] + 5,6,7,8-Tetrahydrofolate [cytosol] + dTMP [cytosol]. TMDS2_No1, no gene assigned.
- 5,6,7,8-Tetrahydrofolate [cytosol] + 5-Formamido-1-(5-phospho-D-ribosyl)imidazole-4-carboxamide [cytosol] + 0.000106534 prot_Q8NS21 => 10-Formyltetrahydrofolate [cytosol] + 5-Amino-1-(5-Phospho-D-ribosyl)imidazole-4-carboxamide [cytosol]. AICART_Rev_No1, no gene assigned.
- H+ [cytosol] + 10-Formyltetrahydrofolate [cytosol] + 0.000119964 prot_Q8NSM0 => H2O [cytosol] + 5,10-Methenyltetrahydrofolate [cytosol]. MTHFC_Rev_No1, no gene assigned.
- NADPH [cytosol] + 5,10-Methenyltetrahydrofolate [cytosol] + 0.000119964 prot_Q8NSM0 => NADP+ [cytosol] + 5,10-Methylenetetrahydrofolate [cytosol]. MTHFD_Rev_No1, no gene assigned.
- H2O [cytosol] + 5,10-Methylenetetrahydrofolate [cytosol] + Glycine [cytosol] + 4.12666e-05 prot_Q93PM7 => L-Serine [cytosol] + 5,6,7,8-Tetrahydrofolate [cytosol]. GHMT2r_Rev_No1, no gene assigned.
- H+ [extracellular space] + L-Serine [cytosol] => H+ [cytosol] + L-Serine [extracellular space]. L-ser transport out via proton antiport, no gene assigned.
- ATP [cytosol] + H2O [cytosol] + L-Serine [extracellular space] => H+ [cytosol] + ADP [cytosol] + Phosphate [cytosol] + L-Serine [cytosol]. L-ser transport via ABC system, no gene assigned.
- H+ [extracellular space] + Glycerol 3-phosphate [extracellular space] + L-Serine [extracellular space] + 1.83094e-05 prot_Q8NQN9 => H2O [extracellular space] + Glycerophosphoserine [extracellular space]. GPDDA3pp_Rev_No1, no gene assigned.
- ATP [cytosol] + H2O [cytosol] + Glycerophosphoserine [extracellular space] => H+ [cytosol] + ADP [cytosol] + Phosphate [cytosol] + Glycerophosphoserine [cytosol]. sn-glycerol-3-phosphoserine transport via ABC system, encoded by cg1568 and cg1569 and cg1570 and cg1571.
- Glycerophosphoserine [cytosol] => Glycerophosphoserine [extracellular space]. G3PStex_Rev, no gene assigned.
- Glycerophosphoserine [extracellular space] => Glycerophosphoserine [cytosol]. glycerophosphserine transport via diffusion, no gene assigned.
- H+ [extracellular space] + Glycerol 3-phosphate [extracellular space] + L-Serine [extracellular space] + 0.00059609 prot_Q8NLN3 => H2O [extracellular space] + Glycerophosphoserine [extracellular space]. GPDDA3pp_Rev_No2, no gene assigned.
- NADP+ [cytosol] + 5,6,7,8-Tetrahydrofolate [cytosol] + 7.74518e-06 prot_Q8NS39 => H+ [cytosol] + NADPH [cytosol] + 7,8-Dihydrofolate [cytosol]. DHFR_Rev_No1, no gene assigned.
- NADP+ [cytosol] + 7,8-Dihydrofolate [cytosol] + 7.74518e-06 prot_Q8NS39 => H+ [cytosol] + NADPH [cytosol] + Folate [cytosol]. FOLR2_Rev_No1, no gene assigned.
- H+ [cytosol] + 5,6,7,8-Tetrahydrofolate [cytosol] + N2-Formyl-N1-(5-phospho-D-ribosyl)glycinamide [cytosol] + 1.55098e-05 prot_Q8NS22 => 10-Formyltetrahydrofolate [cytosol] + N1-(5-Phospho-D-ribosyl)glycinamide [cytosol]. GARFT_Rev_No1, no gene assigned.
- H+ [cytosol] + ADP [cytosol] + Phosphate [cytosol] + N1-(5-Phospho-D-ribosyl)glycinamide [cytosol] + 1.87788e-05 prot_Q8NMH3 => ATP [cytosol] + Glycine [cytosol] + 5-Phospho-beta-D-ribosylamine [cytosol]. PRAGSr_Rev_No1, no gene assigned.
- Glycine [cytosol] => Glycine [extracellular space]. GLYtex_Rev, no gene assigned.
- Glycine [extracellular space] => Glycine [cytosol]. Glycine transport via diffusion, no gene assigned.
- ATP [cytosol] + H2O [cytosol] + Glycine [extracellular space] => H+ [cytosol] + ADP [cytosol] + Phosphate [cytosol] + Glycine [cytosol]. Glycine transport via ABC system, no gene assigned.
- ADP [cytosol] + dCTP [cytosol] + 2.86201e-05 prot_Q8NN43 => ATP [cytosol] + dCDP [cytosol]. NDPK7_Rev_No1, no gene assigned.
- ADP [cytosol] + dCDP [cytosol] + 0.000211238 prot_Q8NQK7 => ATP [cytosol] + dCMP [cytosol]. CYTK2_Rev_No1, no gene assigned.
- dCMP [cytosol] => dCMP [extracellular space]. DCMPtex_Rev, no gene assigned.
- dCMP [extracellular space] => dCMP [cytosol]. dCMP transport via diffusion, no gene assigned.
- ADP [cytosol] + dATP [cytosol] + 2.86201e-05 prot_Q8NN43 => ATP [cytosol] + dADP [cytosol]. NDPK8_Rev_No1, no gene assigned.
- ADP [cytosol] + dADP [cytosol] + 0.00116566 prot_P49973 => ATP [cytosol] + dAMP [cytosol]. ADK2_Rev_No1, no gene assigned.
- dAMP [cytosol] => dAMP [extracellular space]. DAMPtex_Rev, no gene assigned.
- dAMP [extracellular space] => dAMP [cytosol]. dAMP transport via diffusion, no gene assigned.
- Diphosphate [cytosol] + Deamino-NAD+ [cytosol] + 1.32025e-05 prot_Q8NN57 => ATP [cytosol] + H+ [cytosol] + Nicotinate D-ribonucleotide [cytosol]. NNATr_Rev_No1, no gene assigned.
- H+ [cytosol] + Phosphate [cytosol] + L-Citrulline [cytosol] + 0.00275027 prot_Q59283 => Ornithine [cytosol] + Carbamoyl phosphate [cytosol]. OCBT_Rev_No1, no gene assigned.
- 5-[(5-phospho-1-deoxyribulos-1-ylamino)methylideneamino]-1-(5-phosphoribosyl)imidazole-4-carboxamide [cytosol] + 9.68971e-06 prot_O68602 => 1-(5-Phosphoribosyl)-5-[(5-phosphoribosylamino)methylideneamino]imidazole-4-carboxamide [cytosol]. PRMICI_Rev_No1, no gene assigned.
- Phosphate [cytosol] + 5-O-(1-Carboxyvinyl)-3-phosphoshikimate [cytosol] + 0.00155097 prot_Q9Z470 => Phosphoenolpyruvate [cytosol] + Shikimate 5-phosphate [cytosol]. PSCVT_Rev_No1, no gene assigned.
- Phosphoenolpyruvate [cytosol] + N-Acetyl-D-mannosamine [extracellular space] => Pyruvate [cytosol] + N-Acetyl-D-mannosamine 6-phosphate [cytosol]. N-acetyl-D-mannosamine transport via PTS (EC 2.7.3.9), encoded by cg2117 or cg2121.
- Phosphoenolpyruvate [cytosol] + N-Acetylmuramate [extracellular space] => Pyruvate [cytosol] + N-acetylmuramate 6-phosphate [cytosol]. N-acetylmuramate transport via PEP:Pyr PTS (EC 2.7.3.9), encoded by cg2117 or cg2121.
- Phosphoenolpyruvate [cytosol] + N-Acetyl-D-glucosamine [extracellular space] => Pyruvate [cytosol] + N-Acetyl-D-glucosamine 6-phosphate [cytosol]. N-Acetyl-D-glucosamine transport via PEP:Pyr PTS (EC 2.7.1.69), encoded by cg3365. Closed in the default model.
- N-Acetyl-D-glucosamine 6-phosphate [cytosol] + 1.33546e-05 prot_Q8NMD0 => N-Acetyl-D-mannosamine 6-phosphate [cytosol]. AMANAPEr_Rev_No1, no gene assigned.
- Phosphoenolpyruvate [cytosol] + D-Glucose [extracellular space] => Pyruvate [cytosol] + D-Glucose 6-phosphate [cytosol]. D-glucose transport via PEP:Pyr PTS (EC 2.7.1.69), encoded by cg3365. Closed in the default model.
- Phosphoenolpyruvate [cytosol] + D-Mannitol [extracellular space] => Pyruvate [cytosol] + D-Mannitol 1-phosphate [cytosol]. mannitol transport via PEP:Pyr PTS (EC 2.7.1.69), encoded by cg3365. Closed in the default model.
- Phosphoenolpyruvate [cytosol] + D-Sorbitol [extracellular space] => Pyruvate [cytosol] + D-Sorbitol 6-phosphate [cytosol]. D-sorbitol transport via PEP:Pyr PTS (EC 2.7.1.69), encoded by cg3365. Closed in the default model.
- Phosphoenolpyruvate [cytosol] + Sucrose [extracellular space] => Pyruvate [cytosol] + Sucrose 6-phosphate [cytosol]. PTS system, sucrose-specific IIA component (EC 2.7.1.69), encoded by cg3365. Closed in the default model.
- Phosphoenolpyruvate [cytosol] + D-Mannose [extracellular space] => Pyruvate [cytosol] + D-Mannose 6-phosphate [cytosol]. D-mannose transport via PEP:Pyr PTS (EC 2.7.1.69), encoded by cg3365 or cg1537.
- Phosphoenolpyruvate [cytosol] + Arbutin [extracellular space] => Pyruvate [cytosol] + Arbutin 6-phosphate [cytosol]. arbutin transport via PEP:Pyr PTS, encoded by cg2715. Closed in the default model.
- Phosphoenolpyruvate [cytosol] + L-Ascorbate [extracellular space] => Pyruvate [cytosol] + L-ascorbate-6-phosphate [cytosol]. L-ascorbate transport via PEP:Pyr PTS, encoded by cg2715. Closed in the default model.
- Phosphoenolpyruvate [cytosol] + N,N'-diacetylchitobiose [extracellular space] => Pyruvate [cytosol] + diacetylchitobiose-6-phosphate [cytosol]. chitobiose transport via PEP:Pyr PTS, encoded by cg2117.
- Phosphoenolpyruvate [cytosol] + D-Fructose [extracellular space] => Pyruvate [cytosol] + D-Fructose 6-phosphate [cytosol]. Fructose transport via PEP:Pyr PTS (f6p generating), encoded by cg2117.
- D-Fructose 6-phosphate [cytosol] + 1.36063e-05 prot_Q8NSC8 => D-Mannose 6-phosphate [cytosol]. MAN6PI_Rev_No1, no gene assigned.
- D-Fructose 6-phosphate [cytosol] + 1.96726e-06 prot_Q8NS31 => D-Glucose 6-phosphate [cytosol]. PGI_Rev_No1, no gene assigned.
- D-Erythrose 4-phosphate [cytosol] + D-Fructose 6-phosphate [cytosol] + 4.07084e-05 prot_Q8NQ64 => Glyceraldehyde 3-phosphate [cytosol] + Sedoheptulose 7-phosphate [cytosol]. TALA_Rev_No1, no gene assigned.
- Dihydroxyacetone phosphate [cytosol] + Glyceraldehyde 3-phosphate [cytosol] + 9.24539e-06 prot_P19537 => D-Fructose 1,6-bisphosphate [cytosol]. FBA_Rev_No1, no gene assigned.
- H+ [cytosol] + Phosphate [cytosol] + D-Fructose 1,6-bisphosphate [cytosol] + 2.39359e-06 prot_Q8NR14 => Diphosphate [cytosol] + D-Fructose 6-phosphate [cytosol]. PFK_ppi_Rev_No1, no gene assigned.
- Glyceraldehyde 3-phosphate [cytosol] + D-Fructose 6-phosphate [cytosol] + 5.83542e-05 prot_Q8NQ65 => D-Erythrose 4-phosphate [cytosol] + D-Xylulose 5-phosphate [cytosol]. TKT2_Rev_No1, no gene assigned.
- D-Xylulose 5-phosphate [cytosol] + 1.55443e-06 prot_Q8NQ49 => D-Ribulose 5-phosphate [cytosol]. RPE_Rev_No1, no gene assigned.
- D-Ribulose 5-phosphate [cytosol] + 4.04881e-06 prot_Q8NMZ0 => alpha-D-Ribose 5-phosphate [cytosol]. RPI_Rev_No1, no gene assigned.
- D-Fructose 6-phosphate [cytosol] => D-Fructose 6-phosphate [extracellular space]. F6Ptex_Rev, no gene assigned.
- 2 Phosphate [cytosol] + D-Fructose 6-phosphate [extracellular space] => D-Fructose 6-phosphate [cytosol] + 2 Phosphate [extracellular space]. Fructose-6-phosphate transport via phosphate antiport, no gene assigned.
- Glyceraldehyde 3-phosphate [cytosol] + D-Fructose 6-phosphate [cytosol] + 4.07084e-05 prot_Q8NQ64 => D-Erythrose 4-phosphate [cytosol] + D-Xylulose 5-phosphate [cytosol]. TKT2_Rev_No2, no gene assigned.
- D-Fructose 6-phosphate [extracellular space] => D-Fructose 6-phosphate [cytosol]. fructose 6-phosphate transport via diffusion, no gene assigned.
- Glyceraldehyde 3-phosphate [cytosol] + Sedoheptulose 7-phosphate [cytosol] + 5.83542e-05 prot_Q8NQ65 => alpha-D-Ribose 5-phosphate [cytosol] + D-Xylulose 5-phosphate [cytosol]. TKT1_Rev_No1, no gene assigned.
- Glyceraldehyde 3-phosphate [cytosol] + 1.98333e-06 prot_P19583 => Dihydroxyacetone phosphate [cytosol]. TPI_Rev_No1, no gene assigned.
- H+ [cytosol] + NADPH [cytosol] + Dihydroxyacetone phosphate [cytosol] + 5.77717e-05 prot_Q8NQV3 => NADP+ [cytosol] + Glycerol 3-phosphate [cytosol]. G3PD2_Rev_No1, no gene assigned.
- NAD+ [cytosol] + Glycerol 3-phosphate [cytosol] + 5.77717e-05 prot_Q8NQV3 => H+ [cytosol] + NADH [cytosol] + Dihydroxyacetone phosphate [cytosol]. G3PD1ir_Rev_No1, no gene assigned.
- D-Glyceraldehyde [cytosol] + Dihydroxyacetone phosphate [cytosol] + 9.24539e-06 prot_P19537 => D-Fructose 1-phosphate [cytosol]. FBA2_Rev_No1, no gene assigned.
- Dihydroxyacetone phosphate [cytosol] + FADH2 [cytosol] + 9.65005e-06 prot_Q8NQ08 => FAD [cytosol] + Glycerol 3-phosphate [cytosol]. G3PD_Rev_No1, no gene assigned.
- H+ [cytosol] + Glycerol 3-phosphate [cytosol] + Choline C5H14NO [cytosol] + 1.83094e-05 prot_Q8NQN9 => H2O [cytosol] + sn-Glycero-3-phosphocholine [cytosol]. GPDDA1_Rev_No1, no gene assigned.
- Glycerol 3-phosphate [cytosol] => Glycerol 3-phosphate [extracellular space]. GLYC3Ptex_Rev, no gene assigned.
- ATP [cytosol] + H2O [cytosol] + Glycerol 3-phosphate [extracellular space] => H+ [cytosol] + ADP [cytosol] + Phosphate [cytosol] + Glycerol 3-phosphate [cytosol]. sn-Glycerol 3-phosphate transport via ABC system (EC 3.6.3.20), encoded by cg1568 and cg1569 and cg1570 and cg1571.
- H+ [cytosol] + Glycerol 3-phosphate [cytosol] + Choline C5H14NO [cytosol] + 0.00059609 prot_Q8NLN3 => H2O [cytosol] + sn-Glycero-3-phosphocholine [cytosol]. GPDDA1_Rev_No2, no gene assigned.
- Phosphate [cytosol] + Glycerol 3-phosphate [extracellular space] => Glycerol 3-phosphate [cytosol] + Phosphate [extracellular space]. Glycerol-3-phosphate : phosphate antiporter, no gene assigned.
- Glycerol 3-phosphate [extracellular space] => Glycerol 3-phosphate [cytosol]. Glycerol-3-phosphate transport via diffusion, no gene assigned.
- H+ [extracellular space] + Glycerol 3-phosphate [extracellular space] + Choline C5H14NO [extracellular space] + 1.83094e-05 prot_Q8NQN9 => H2O [extracellular space] + sn-Glycero-3-phosphocholine [extracellular space]. GPDDA1pp_Rev_No1, no gene assigned.
- ATP [cytosol] + H2O [cytosol] + sn-Glycero-3-phosphocholine [extracellular space] => H+ [cytosol] + ADP [cytosol] + Phosphate [cytosol] + sn-Glycero-3-phosphocholine [cytosol]. sn-glycerol-3-phosphocholine transport via ABC system, encoded by cg1568 and cg1569 and cg1570 and cg1571.